One subsystem of MegaModel for ASV02112;seqs=3053;samples=100 from 1 members (ModelSEED/MicrobiomeNotebooks), a genome-scale metabolic model of an organism or community that the file does not name: 3 reactions and 4 genes.
The model file names no subsystems; reactions are grouped by the subsystem or pathway that their identifiers have in BiGG, VMH, KEGG or MetaCyc, so a group may be only a fragment of its pathway.

1. adenylate kinase (Inorganic triphosphate), EC 2.7.4.3
   triphosphate(5-) + AMP <=> ADP + Diphosphate  (cytosol)
   Genes: BLU78_RS10365
   MetaNetX MNXR480

2. Phosphoribosylaminoimidazole carboxylase, EC 4.1.1.21
   5-amino-1-(5-phospho-D-ribosyl)imidazole + ATP + Bicarbonate => 5-amino-1-(5-phospho-D-ribosyl)imidazole-4-carboxylate + ADP + H+ + phosphate  (cytosol)
   Genes: BLU78_RS04115 and BLU78_RS04110
   MetaNetX MNXR79878

3. CTP Synthase (NH3), EC 6.3.4.2
   UTP + ATP + Ammonium => CTP + ADP + 2 H+ + phosphate  (cytosol)
   Genes: BLU78_RS12150
   Rhea 16600; KEGG R00571; MetaNetX MNXR96944

Subsystem: Nucleotide Metabolism